Path2Models BMID000000140337: Nitrogen metabolism
Organism: Paracoccus denitrificans (strain Pd 1222)
28 reactions and 51 genes.
The model assigns no subsystems; reactions are grouped by the KEGG pathway of their KEGG reaction, so a group may be only a fragment of its pathway. Arrows are two-way because the pipeline did not curate directions.

1. L-Glutamate:ammonia ligase (ADP-forming) (MNXR32767_i), EC 6.3.1.2
   H(+) + L-glutamine zwitterion + ADP + phosphate <-> NH4(+) + ATP + L-glutamate  (intracellular)
   Genes: Pden_1397 or Pden_3702 or Pden_4462 or Pden_4547 or MetaCyc_GCVQ_4590_MONOMER or MetaCyc_GCVQ_3745_MONOMER or MetaCyc_GCVQ_4505_MONOMER or MetaCyc_GCVQ_1413_MONOMER

2. L-Glutamate:NADP+ oxidoreductase (transaminating) (MNXR31609_i), EC 1.4.1.13
   H(+) + 2-oxoglutarate + L-glutamine zwitterion + NADPH <-> NADP(+) + 2 L-glutamate  (intracellular)
   Genes: Pden_0490 or Pden_0938 or Pden_3420 or Pden_3872 or Pden_3554

3. L-glutamate:NAD+ oxidoreductase (transaminating) (MNXR31608_i), EC 1.4.1.14
   H(+) + NADH(2-) + 2-oxoglutarate + L-glutamine zwitterion <-> NAD(+) + 2 L-glutamate  (intracellular)
   Genes: Pden_0490 or Pden_0938 or Pden_3420 or Pden_3872 or Pden_3554

4. L-Glutamate:NADP+ oxidoreductase (deaminating) (MNXR33333_i), EC 1.4.1.13, 1.4.1.2, 1.4.1.3, 1.4.1.4
   H2O + NADP(+) + L-glutamate <-> H(+) + NH4(+) + 2-oxoglutarate + NADPH  (intracellular)
   Genes: Pden_3872 or Pden_0490 or Pden_0938 or Pden_3420 or MetaCyc_GCVQ_3915_MONOMER

5. L-glutamate:ferredoxin oxidoreductase (transaminating) (MNXR35431_i), EC 1.4.7.1
   2 H(+) + 2 reduced ferredoxin + 2-oxoglutarate + L-glutamine zwitterion <-> 2 oxidized ferredoxin + 2 L-glutamate  (intracellular)
   Genes: Pden_0488 or MetaCyc_GCVQ_497_MONOMER

6. nitrite:ferredoxin oxidoreductase (MNXR7602_i), EC 1.7.7.2
   nitrite + 2 oxidized ferredoxin + H2O <-> 2 reduced ferredoxin + nitrate  (intracellular)
   Genes: Pden_4233 or Pden_4234 or Pden_4235 or Pden_4236 or Pden_4449 or Pden_4721 or Pden_4722 or MetaCyc_GCVQ_4762_MONOMER or MetaCyc_GCVQ_4277_MONOMER or MetaCyc_GCVQ_4278_MONOMER

7. Ammonia:ferredoxin oxidoreductase (MNXR56716_i), EC 1.7.7.1
   7 H(+) + nitrite + 6 reduced ferredoxin <-> NH4(+) + 6 oxidized ferredoxin + 2 H2O  (intracellular)
   Genes: Pden_4451 or Pden_4452

8. Formamide amidohydrolase (MNXR2273_i), EC 3.5.1.49
   formamide + H2O <-> NH4(+) + formate  (intracellular)
   Genes: Pden_3569 or MetaCyc_GCVQ_3459_MONOMER or MetaCyc_GCVQ_3612_MONOMER

9. L-glutamate:NAD+ oxidoreductase (deaminating) (MNXR32818_i), EC 1.4.1.2, 1.4.1.3, 1.4.1.4
   H2O + NAD(+) + L-glutamate <-> H(+) + NADH(2-) + NH4(+) + 2-oxoglutarate  (intracellular)
   Genes: Pden_3872 or Pden_0490 or Pden_0938 or Pden_3420

10. ammonia:NAD+ oxidoreductase (MNXR7368_i), EC 1.7.1.10, 1.7.99.1
   2 H(+) + NADH(2-) + hydroxylamine <-> NH4(+) + H2O + NAD(+)  (intracellular)
   Genes: Pden_2487 or Pden_2495

11. NIRBD-RXN.c (MNXR55793_i), EC 1.6.6.-, 1.7.1.4
   5 H(+) + 3 NADH(2-) + nitrite <-> NH4(+) + 2 H2O + 3 NAD(+)  (intracellular)
   Genes: Pden_4451 or Pden_4452

12. nitrite:NAD+ oxidoreductase (MNXR10236_i), EC 1.17.3.2, 1.7.1.1, 1.7.1.2
   H(+) + NADH(2-) + nitrate <-> nitrite + H2O + NAD(+)  (intracellular)
   Genes: Pden_4233 or Pden_4234 or Pden_4235 or Pden_4236 or Pden_4449 or Pden_4721 or Pden_4722

13. nitrous-oxide:NAD+ oxidoreductase (MNXR3817_i), EC 1.7.1.14, 1.7.2.5, 1.7.99.7
   H2O + dinitrogen oxide + NAD(+) <-> H(+) + NADH(2-) + 2 nitric oxide  (intracellular)
   Genes: Pden_2483 or Pden_2484

14. nitric-oxide:ferricytochrome-c oxidoreductase (MNXR14661_i), EC 1.7.2.1
   H2O + nitric oxide + ferricytochrome c <-> H(+) + nitrite + ferrocytochrome c  (intracellular)
   Genes: Pden_2487 or Pden_2495

15. nitrogen:ferricytochrome-c oxidoreductase (N2O-forming) (MNXR59403_i), EC 1.7.2.4
   H2O + 2 ferricytochrome c + dinitrogen <-> 2 H(+) + 2 ferrocytochrome c + dinitrogen oxide  (intracellular)
   Genes: Pden_4219

16. nitrous-oxide:ferricytochrome-c oxidoreductase (MNXR14561_i), EC 1.7.2.5
   H2O + 2 ferricytochrome c + dinitrogen oxide <-> 2 H(+) + 2 nitric oxide + 2 ferrocytochrome c  (intracellular)
   Genes: Pden_2483 or Pden_2484

17. ammonia:ferricytochrome-c oxidoreductase (MNXR16264_i), EC 1.7.2.2
   6 H(+) + nitrite + 6 ferrocytochrome c <-> NH4(+) + 2 H2O + 6 ferricytochrome c  (intracellular)
   Genes: Pden_4451 or Pden_4452

18. Nitrite reductase (NAD(P)H) (MNXR55794_i), EC 1.7.1.4
   5 H(+) + nitrite + 3 NADPH <-> NH4(+) + 2 H2O + 3 NADP(+)  (intracellular)
   Genes: Pden_4451 or Pden_4452 or MetaCyc_GCVQ_4494_MONOMER or MetaCyc_GCVQ_4495_MONOMER or MetaCyc_GCVQ_666_MONOMER

19. nitrite:NADP+ oxidoreductase (MNXR6576_i), EC 1.7.1.1, 1.7.1.2, 1.7.1.3
   H(+) + nitrate + NADPH <-> nitrite + H2O + NADP(+)  (intracellular)
   Genes: Pden_4233 or Pden_4234 or Pden_4235 or Pden_4236 or Pden_4449 or Pden_4721 or Pden_4722 or MetaCyc_GCVQ_4762_MONOMER or MetaCyc_GCVQ_4277_MONOMER or MetaCyc_GCVQ_4278_MONOMER

20. nitrous-oxide:NADP+ oxidoreductase (MNXR9366_i), EC 1.7.1.14, 1.7.2.5
   H2O + NADP(+) + dinitrogen oxide <-> H(+) + 2 nitric oxide + NADPH  (intracellular)
   Genes: Pden_2483 or Pden_2484

21. nitric-oxide:oxidized azurin oxidoreductase (MNXR59187_i), EC 1.7.2.1
   H2O + nitric oxide + an oxidized azurin <-> H(+) + nitrite + a reduced azurin  (intracellular)
   Genes: Pden_2487 or Pden_2495

22. nitrite:acceptor oxidoreductase (MNXR56726_i), EC 1.7.99.4
   nitrite + H2O + an oxidized electron acceptor <-> nitrate + AH2  (intracellular)
   Genes: Pden_4233 or Pden_4234 or Pden_4235 or Pden_4236 or Pden_4449 or Pden_4721 or Pden_4722 or MetaCyc_GCVQ_4762_MONOMER or MetaCyc_GCVQ_4275_MONOMER or MetaCyc_GCVQ_4277_MONOMER or MetaCyc_GCVQ_4278_MONOMER

23. ethylnitronate:oxygen 2-oxidoreductase (nitrite-forming) (MNXR59104_i), EC 1.13.12.16
   H(+) + nitrite + H2O + flavin mononucleotide + acetaldehyde <-> FMNH2 + nitroethane + dioxygen  (intracellular)
   Genes: Pden_2823 or Pden_3785

24. R09808 (MNXR19022_i), EC 1.7.1.14
   dinitrogen oxide + dinitrogen <-> hydrogen azide + nitric oxide  (intracellular)
   Genes: Pden_2483 or Pden_2484

25. R09809 (MNXR19023_i), EC 1.7.1.14
   H2O + dinitrogen oxide <-> NH4(+) + nitric oxide  (intracellular)
   Genes: Pden_2483 or Pden_2484

26. Nitrile aminohydrolase (MNXR14622_i), EC 3.5.5.1, 3.5.5.2, 3.5.5.5, 3.5.5.7
   2 H2O + a nitrile <-> NH4(+) + fatty acid anion  (intracellular)
   Genes: MetaCyc_GCVQ_4932_MONOMER or MetaCyc_GCVQ_3847_MONOMER or MetaCyc_GCVQ_2170_MONOMER or MetaCyc_GCVQ_2628_MONOMER

27. Carbon-dioxide:ammonia ligase (ADP-forming,carbamate-phosphorylating) (MNXR6370_i), EC 6.3.4.16
   3 H(+) + carbamoyl phosphate(2-) + 2 ADP + phosphate <-> CO(2) + NH4(+) + H2O + 2 ATP  (intracellular)
   Genes: MetaCyc_GCVQ_3682_MONOMER or MetaCyc_GCVQ_3727_MONOMER or MetaCyc_GCVQ_329_MONOMER

28. carbonate hydro-lyase (carbon-dioxide-forming) (MNXR2856_i), EC 1.6.5.4, 4.2.1.1
   H(+) + bicarbonate <-> CO(2) + H2O  (intracellular)
   Genes: Pden_2705 or MetaCyc_GCVQ_2746_MONOMER